Cardiolipin Biosynthesis CL(a-13:0/i-13:0/i-13:0/i-15:0)[rac] (PW448324)

Organism: Mus musculus
Category: Metabolic
Propagated by homology from PW387106

Summary:
Cardiolipin (CL) is an important component of the inner mitochondrial membrane where it constitutes about 20% of the total lipid composition. It is essential for the optimal function of numerous enzymes that are involved in mitochondrial energy metabolism (Wikipedia). Cardiolipin biosynthesis occurs mainly in the mitochondria, but there also exists an alternative synthesis route for CDP-diacylglycerol that takes place in the endoplasmic reticulum. This second route may supplement this pathway. All membrane-localized enzymes are coloured dark green in the image. First, dihydroxyacetone phosphate (or glycerone phosphate) from glycolysis is used by the cytosolic enzyme glycerol-3-phosphate dehydrogenase [NAD(+)] to synthesize sn-glycerol 3-phosphate. Second, the mitochondrial outer membrane enzyme glycerol-3-phosphate acyltransferase esterifies an acyl-group to the sn-1 position of sn-glycerol 3-phosphate to form 1-acyl-sn-glycerol 3-phosphate (lysophosphatidic acid or LPA). Third, the enzyme 1-acyl-sn-glycerol-3-phosphate acyltransferase converts LPA into phosphatidic acid (PA or 1,2-diacyl-sn-glycerol 3-phosphate) by esterifying an acyl-group to the sn-2 position of the glycerol backbone. PA is then transferred to the inner mitochondrial membrane to continue cardiolipin synthesis. Fourth, magnesium-dependent phosphatidate cytidylyltransferase catalyzes the conversion of PA into CDP-diacylglycerol. Fifth, CDP-diacylglycerol--glycerol-3-phosphate 3-phosphatidyltransferase synthesizes phosphatidylglycerophosphate (PGP). Sixth, phosphatidylglycerophosphatase and protein-tyrosine phosphatase dephosphorylates PGP to form phosphatidylglycerol (PG). Last, cardiolipin synthase catalyzes the synthesis of cardiolipin by transferring a phosphatidyl group from a second CDP-diacylglycerol to PG. It requires a divalent metal cation cofactor.

Reactions among these elements:
1. Dihydroxyacetone phosphate + NADH => Glycerol 3-phosphate + NAD; catalysed by Glycerol-3-phosphate dehydrogenase [NAD(+)], cytoplasmic (Gpd1)
2. Anteisotridecanoyl-CoA + Glycerol 3-phosphate => Coenzyme A + LysoPA(a-13:0/0:0); catalysed by Glycerol-3-phosphate acyltransferase
3. LysoPA(a-13:0/0:0) + Isotridecanoyl-CoA => PA(a-13:0/i-13:0) + Coenzyme A; catalysed by 1-Acyl-sn-glycerol-3-phosphate acyltransferase epsilon
4. Cytidine triphosphate + PA(a-13:0/i-13:0) => Pyrophosphate + CDP-DG(a-13:0/i-13:0); catalysed by Phosphatidate cytidylyltransferase 2
5. CDP-DG(a-13:0/i-13:0) + Glycerol 3-phosphate => PGP(a-13:0/i-13:0) + Cytidine monophosphate; catalysed by CDP-diacylglycerol--glycerol-3-phosphate 3-phosphatidyltransferase, mitochondrial

Proteins:
Glycerol-3-phosphate dehydrogenase [NAD(+)], cytoplasmic (Gpd1, P13707); Glycerol-3-phosphate dehydrogenase [NAD(+)], cytoplasmic (Gpd1, Q5DTS5); 1-Acyl-sn-glycerol-3-phosphate acyltransferase epsilon (Agpat5, Q9D1E8); 1-acyl-sn-glycerol-3-phosphate acyltransferase epsilon (Agpat5, Q8CGN6); Phosphatidate cytidylyltransferase 2 (Cds2, Q99L43); Phosphatidate cytidylyltransferase 2 (Cds2, Q6NSU1); CDP-diacylglycerol--glycerol-3-phosphate 3-phosphatidyltransferase, mitochondrial (Pgs1, Q8BHF7); CDP-diacylglycerol--glycerol-3-phosphate 3-phosphatidyltransferase, mitochondrial (Pgs1, Q8R4R7); Phosphatidylglycerophosphatase and protein-tyrosine phosphatase 1 (Ptpmt1, Q66GT5); Phosphatidylglycerophosphatase and protein-tyrosine phosphatase 1 (Ptpmt1, Q9D622); Glycerol-3-phosphate acyltransferase; Cardiolipin synthase

Genes in the diagram:
Gpam, Crls1

Metabolites:
Anteisotridecanoyl-CoA; CDP-DG(a-13:0/i-13:0); CDP-DG(i-13:0/i-15:0); Coenzyme A; Cytidine monophosphate; Cytidine triphosphate; Dihydroxyacetone phosphate; Glycerol 3-phosphate; Hydrogen Ion; Isotridecanoyl-CoA; LysoPA(a-13:0/0:0); NAD; NADH; PA(a-13:0/i-13:0); PG(16:0/16:0); PGP(a-13:0/i-13:0); Phosphate; Pyrophosphate; Water